One subsystem of blankName (saracardoso/Metabolic_Models), a genome-scale metabolic model of Homo sapiens: 15 reactions and 13 genes.

1. MAR04592, EC 1.1.1.21
   D-xylose + H+ + NADPH => NADP+ + xylitol  (cytosol)
   Genes: AKR1B1 or AKR1B10 Closed in the default model.

2. MAR04591, EC 1.1.1.15
   NAD+ + xylitol => H+ + L-xylulose + NADH  (cytosol)
   Genes: PECR or MECR
   Evidence: PMID 13373783

3. MAR04590, EC 1.1.1.10
   H+ + L-xylulose + NADPH => NADP+ + xylitol  (cytosol)
   Genes: DCXR
   Evidence: PMID 28341, 4397414, 6821187

4. MAR04593, EC 1.1.1.9
   NAD+ + xylitol => D-xylulose + H+ + NADH  (cytosol)
   Genes: SORD

5. MAR08342
   H+ + L-xylulose + NADH <=> L-arabitol + NAD+  (cytosol)

6. MAR04595, EC 2.7.1.17
   ADP + D-xylulose-5-phosphate + H+ => ATP + D-xylulose  (cytosol)
   Genes: XYLB Closed in the default model.

7. MAR08341, EC 1.1.1.21, 1.1.1.2
   H+ + L-arabinose + NADPH => L-arabitol + NADP+  (cytosol)
   Genes: AKR7A2 or AKR1B1 or AKR1A1

8. MAR08344
   glucuronate + H+ + NADPH <=> L-gulonate + NADP+  (endoplasmic reticulum)
   Genes: AKR1A1

9. MAR08352
   3-dehydro-L-gulonate + H+ + NADH => L-gulonate + NAD+  (cytosol)
   Genes: CRYL1 Closed in the default model.

10. MAR06537, EC 1.1.1.2
   glucuronate + H+ + NADPH <=> L-gulonate + NADP+  (cytosol)
   Genes: AKR1A1
   Evidence: PMID 1748675

11. MAR08353
   3-dehydro-L-gulonate + H+ => CO2 + L-xylulose  (cytosol) Closed in the default model.

12. MAR08726
   ATP + D-ribulose => ADP + H+ + ribulose-5-phosphate  (cytosol)
   Genes: RBKS

13. MAR08727, EC 2.4.1.117
   H2O + UDP-glucuronate => D-glucuronate 1-phosphate + 2 H+ + UMP  (cytosol)
   Genes: ALG5

14. MAR08728
   D-glucuronate 1-phosphate + H2O => glucuronate + Pi  (cytosol)

15. MAR08729, EC 4.1.1.35
   H2O + UDP-glucuronate => glucuronate + H+ + UDP  (cytosol)
   Genes: UXS1

Subsystem: Pentose and glucuronate interconversions